Glutamate metabolism in Streptococcus sanguinis SK72
Subsystem of AGORA2 Streptococcus sanguinis SK72, a genome-scale metabolic model of Streptococcus sanguinis SK72, version 2.01. It holds 8 reactions and 10 genes.

1. D-Glutamate hydro-lyase (cyclizing)
   D-Glutamate <-> 5-Oxo-D-proline + H2O  (cytosol)
   Genes: WP_002904872.1 or HMPREF9381_RS05025

2. glutamate racemase, EC 5.1.1.3
   D-Glutamate <-> L-glutamate  (cytosol)
   Genes: 888809.3.1581.peg
   MetaNetX MNXR31606

3. L-Alanine Transaminase, EC 2.6.1.2
   2-Oxoglutarate + L-alanine <-> L-glutamate + Pyruvate  (cytosol)
   Genes: 888809.3.406.peg
   Rhea 19456; KEGG R00258; MetaNetX MNXR95698

4. ATP:L-glutamate 1-phosphotransferase
   ATP + L-glutamate + H+ <-> ADP + L-Glutamyl 1-phosphate  (cytosol)
   Genes: WP_002903686.1 or HMPREF9381_RS10535

5. Glutamine Synthetase, EC 6.3.1.2
   ATP + L-glutamate + Ammonium -> ADP + L-glutamine + H+ + phosphate  (cytosol)
   Genes: 888809.3.171_18.peg
   Rhea 16172; KEGG R00253; MetaNetX MNXR100024

6. L-Glutamate:NADP+ oxidoreductase (transaminating), EC 1.4.1.13
   2 L-glutamate + NADP+ <-> 2-Oxoglutarate + L-glutamine + H+ + NADPH  (cytosol)
   Genes: HMPREF9381_RS03780 and unknown gene
   MetaNetX MNXR31609

7. glutamate dehydrogenase (NADP), EC 1.4.1.4
   L-glutamate + H2O + NADP+ <-> 2-Oxoglutarate + H+ + NADPH + Ammonium  (cytosol)
   Genes: 888809.3.226_8.peg or 888809.3.228_8.peg
   MetaNetX MNXR82980

8. 1-pyrroline-5-carboxylate dehydrogenase, EC 1.5.1.12
   1-Pyrroline-5-carboxylate + 2 H2O + NAD+ -> L-glutamate + H+ + NADH  (cytosol)
   MetaNetX MNXR69619